Generic genome-scale metabolic model of Homo sapiens (QuantitativeBiology/ai-hackathon-humangem): Pentose phosphate pathway
Organism: Homo sapiens
26 reactions and 25 genes.

- ribose-5-phosphate <-> ribulose-5-phosphate in the endoplasmic reticulum. D-ribose-5-phosphate aldose-ketose-isomerase (EC 5.3.1.6), encoded by RPIA. PMID 14690456, 14988808, 15234337, 2843500.
- ribose-1-phosphate <-> ribose-5-phosphate in the cytosol. D-Ribose 1,5-phosphomutase (EC 5.4.2.2, 5.4.2.7), encoded by PGM2. PMID 14953458, 3023765, 5769188, 8050998.
- ATP + ribose-5-phosphate -> AMP + H+ + PRPP in the cytosol. ATP:D-ribose-5-phosphate diphosphotransferase (EC 2.7.6.1), encoded by PRPS2 or PRPS1 or PRPS1L1. PMID 11101685, 7572345.
- ADP + H+ + ribose-5-phosphate <-> ATP + ribose in the cytosol. ATP:D-ribose 5-phosphotransferase (EC 2.7.1.15), encoded by RBKS. PMID 13295274, 17618002.
- H+ + NADH + ribose <-> NAD+ + ribitol in the cytosol. aldehyde dehydrogenase [NAD(P)(+)] (ribose) (EC 1.2.1.5), encoded by ALDH3B1 or ALDH3A1 or ALDH3B2 or ALDH1A3. PMID 15234337.
- ribose-5-phosphate <-> ribulose-5-phosphate in the cytosol. D-ribose-5-phosphate aldose-ketose-isomerase (EC 5.3.1.6), encoded by RPIA. PMID 14690456, 14988808, 15234337, 2843500.
- D-xylulose-5-phosphate <-> ribulose-5-phosphate in the cytosol. D-Ribulose-5-phosphate 3-epimerase (EC 5.1.3.1), encoded by RPE or RPEL1. PMID 15234337, 234468, 2843500.
- D-xylulose-5-phosphate + ribose-5-phosphate <-> D-glyceraldehyde 3-phosphate + sedoheptulose-7-phosphate in the cytosol. transketolase (D-xylulose-5-phosphate) (EC 2.2.1.1), encoded by TKTL1 or TKTL2 or TKT. PMID 13385248, 2495942.
- 2-deoxy-D-ribose-5-phosphate <-> acetaldehyde + D-glyceraldehyde 3-phosphate in the cytosol. deoxyribose-phosphate aldolase (EC 4.1.2.4), encoded by DERA. PMID 4989681, 9226884.
- D-xylulose-5-phosphate + erythrose-4-phosphate <-> fructose-6-phosphate + D-glyceraldehyde 3-phosphate in the cytosol. D-Fructose 6-phosphate:D-glyceraldehyde-3-phosphate glycolaldehyde transferase (EC 2.2.1.1), encoded by TKTL1 or TKTL2 or TKT. PMID 234468, 2495942, 2843500, 3089282, 5141430, 7115375, 7154948, 9924800.
- D-glyceraldehyde 3-phosphate + sedoheptulose-7-phosphate <-> erythrose-4-phosphate + fructose-6-phosphate in the cytosol. sedoheptulose-7-phosphate:D-glyceraldehyde-3-phosphate glyceronetransferase (EC 2.2.1.2), encoded by TALDO1. PMID 8549825.
- ATP + sedoheptulose-7-phosphate -> ADP + H+ + sedoheptulose-1,7-bisphosphate in the cytosol. ATP:Sedoheptulose 7-phosphate 1-phosphotransferase (EC 2.7.1.11), encoded by PFKP or PFKL. PMID 4084320, 4272358.
- H2O + sedoheptulose-1,7-bisphosphate -> Pi + sedoheptulose-7-phosphate in the cytosol. MAR20070 (EC 3.1.3.11), no gene assigned. PMID 6998788. https://doi.org/10.1007/BF02702726
- ATP + sedoheptulose <-> ADP + H+ + sedoheptulose-7-phosphate in the cytosol. ATP:sedoheptulose 7-phosphate (EC 2.7.1.14), encoded by SHPK.
- 2-deoxy-D-ribose-1-phosphate <-> 2-deoxy-D-ribose-5-phosphate in the cytosol. 2-deoxy-D-ribose 1-phosphate 1,5-phosphomutase (EC 5.4.2.7), encoded by PGM2. PMID 3023765.
- ATP + deoxyribose -> 2-deoxy-D-ribose-5-phosphate + ADP + H+ in the cytosol. ATP:2-deoxy-D-ribose 5-phosphotransferase (EC 2.7.1.15), encoded by RBKS.
- glucose-6-phosphate + NADP+ -> glucono-1,5-lactone-6-phosphate + H+ + NADPH in the cytosol. Glucose 6-Phosphate Dehydrogenase (EC 1.1.1.49), encoded by G6PD. PMID 13575411, 15774558, 16756494, 2753047, 4169027, 4382012. Harpers illustrated Biochemistry (2009) 28th edition pages 174-183, ISBN:9781282335806
- glucono-1,5-lactone-6-phosphate + H2O -> 6-phospho-D-gluconate + H+ in the cytosol. 6-Phospho-D-glucono-1,5-lactone lactonohydrolase (EC 3.1.1.31), encoded by PGLS. PMID 3858849, 3932573, 6852020, 971315.
- 6-phospho-D-gluconate + NADP+ -> CO2 + NADPH + ribulose-5-phosphate in the cytosol. Phosphogluconate dehydrogenase (EC 1.1.1.44), encoded by PGD. PMID 12398160, 1504088, 15558954, 16756494, 2753047, 3943305, 6212636, 7194116, 7225115, 7623792, 4382012, 13575411. Harpers illustrated Biochemistry (2009) 28th edition pages 174-183, ISBN:9781282335806
- 6-phospho-D-gluconate + ADP + H+ <-> ATP + D-gluconic acid in the cytosol. ATP:D-gluconate 6-phosphotransferase (EC 2.3.1.57), encoded by IDNK. PMID 10978316.
- ATP + sedoheptulose <-> ADP + H+ + sedoheptulose-1-phosphate in the cytosol. ATP:sedoheptulose 1-phosphotransferase (EC 2.7.1.3), no gene assigned.
- NAD+ + D-Arabitol <-> H+ + L-xylulose + NADH in the cytosol. L-Arabinitol 4-Dehydrogenase (EC 3.1.1.4), no gene assigned. PMID 16435225.
- glucose-6-phosphate + NADP+ -> glucono-1,5-lactone-6-phosphate + H+ + NADPH in the endoplasmic reticulum. D-glucose-6-phosphate:NADP+ 1-oxidoreductase (EC 1.1.1.49), encoded by G6PD. PMID 15774558, 16756494, 2753047, 4169027.
- glucono-1,5-lactone-6-phosphate + H2O -> 6-phospho-D-gluconate + H+ in the endoplasmic reticulum. 6-Phospho-D-glucono-1,5-lactone lactonohydrolase (EC 3.1.1.31), encoded by H6PD. PMID 3858849, 3932573, 6852020, 971315.
- 6-phospho-D-gluconate + NADP+ -> CO2 + NADPH + ribulose-5-phosphate in the endoplasmic reticulum. 6-phospho-D-gluconate:NADP+ 2-oxidoreductase (decarboxylating) (EC 1.1.1.44), no gene assigned. PMID 12398160, 1504088, 15558954, 16756494, 2753047, 3943305, 6212636, 7194116, 7225115, 7623792.
- glucono-1,5-lactone-6-phosphate + H+ + NADH <-> glucose-6-phosphate + NAD+ in the endoplasmic reticulum. D-glucose-6-phosphate:NAD+ 1-oxidoreductase (EC 3.1.1.31), encoded by H6PD.